# Purine metabolism - Plantactinospora sp. KBS50
KEGG pathway plk00230
Organism: Plantactinospora sp. KBS50 (Prokaryotes > Bacteria > Actinomycetota > Plantactinospora)
The steps and any description are KEGG's general ones. This genome's genes are matched to them by orthology.
Class: Metabolism > Nucleotide metabolism

Adenine ribonucleotide degradation, AMP => Urate (module M00958, complete in this genome):
(1) AMP => IMP. Reaction R00181. No gene is listed for this step.
(2) IMP => Inosine. IMP + H2O <=> Inosine + Orthophosphate (R01126, EC 3.1.3.5). Catalysed by 5'-nucleotidase: CIK06_04665.
(3) From the substrate of step 1: AMP => Adenosine. AMP + H2O <=> Adenosine + Orthophosphate (R00183, EC 3.1.3.5). Catalysed by 5'-nucleotidase: CIK06_04665.
(4) Adenosine => Inosine. Adenosine + H2O <=> Inosine + Ammonia (R01560, EC 3.5.4.4). Catalysed by adenosine deaminase: add (CIK06_12955), CIK06_25120.
(5) Inosine <=> Hypoxanthine. Inosine + Orthophosphate <=> Hypoxanthine + alpha-D-Ribose 1-phosphate (R01863, EC 2.4.2.1). Catalysed by purine-nucleoside phosphorylase: deoD (CIK06_27435).
(6) Hypoxanthine => Xanthine. Hypoxanthine + NAD+ + H2O <=> Xanthine + NADH + H+ (R01768, EC 1.17.1.4). Catalysed by xanthine dehydrogenase YagR molybdenum-binding subunit: CIK06_23640; xanthine dehydrogenase YagS FAD-binding subunit: CIK06_23645; xanthine dehydrogenase YagT iron-sulfur-binding subunit: CIK06_23650.
(7) Xanthine => Urate. Xanthine + NAD+ + H2O <=> Urate + NADH + H+ (R02103, EC 1.17.1.4). Catalysed by xanthine dehydrogenase YagR molybdenum-binding subunit: CIK06_23640; xanthine dehydrogenase YagS FAD-binding subunit: CIK06_23645; xanthine dehydrogenase YagT iron-sulfur-binding subunit: CIK06_23650.

Guanine ribonucleotide biosynthesis, IMP => GDP,GTP (module M00050, complete in this genome):
(1) IMP => Xanthosine 5'-phosphate. IMP + NAD+ + H2O <=> Xanthosine 5'-phosphate + NADH + H+ (R01130, EC 1.1.1.205). Catalysed by IMP dehydrogenase: CIK06_04550, CIK06_04555, CIK06_18625.
(2) Xanthosine 5'-phosphate => GMP. ATP + Xanthosine 5'-phosphate + Ammonia <=> AMP + Diphosphate + GMP (R01230, EC 6.3.5.2). Catalysed by GMP synthase (glutamine-hydrolysing): CIK06_04575. Alternatively: ATP + Xanthosine 5'-phosphate + L-Glutamine + H2O <=> AMP + Diphosphate + GMP + L-Glutamate (R01231, EC 6.3.5.2). Catalysed by GMP synthase (glutamine-hydrolysing): CIK06_04575.
(3) GMP <=> GDP. ATP + GMP <=> ADP + GDP (R00332, EC 2.7.4.8). Catalysed by guanylate kinase: CIK06_11560.
(4) GDP <=> GTP. ATP + GDP <=> ADP + GTP (R00330, EC 2.7.4.6). Catalysed by nucleoside-diphosphate kinase: CIK06_22200.

Adenine ribonucleotide biosynthesis, IMP => ADP,ATP (module M00049, complete in this genome):
(1) IMP => N6-(1,2-Dicarboxyethyl)-AMP. GTP + IMP + L-Aspartate <=> GDP + Orthophosphate + N6-(1,2-Dicarboxyethyl)-AMP (R01135, EC 6.3.4.4). Catalysed by adenylosuccinate synthase: CIK06_00825.
(2) N6-(1,2-Dicarboxyethyl)-AMP => AMP. N6-(1,2-Dicarboxyethyl)-AMP <=> Fumarate + AMP (R01083, EC 4.3.2.2). Catalysed by adenylosuccinate lyase: CIK06_00965.
(3) AMP <=> ADP. ATP + AMP <=> 2 ADP (R00127, EC 2.7.4.3). Catalysed by adenylate kinase: CIK06_13405.
(4) ADP <=> ATP. ATP + NDP <=> ADP + Nucleoside triphosphate (R00331, EC 2.7.4.6). Catalysed by nucleoside-diphosphate kinase: CIK06_22200.

Deoxyribonucleotide biosynthesis, ADP/GDP/CDP/UDP => dATP/dGTP/dCTP/dUTP (module M00053, complete in this genome):
(1) ADP => dADP. dADP + Thioredoxin disulfide + H2O <=> Thioredoxin + ADP (R02017, EC 1.17.4.1). Catalysed by ribonucleoside-diphosphate reductase alpha chain: CIK06_07965, CIK06_27845; ribonucleoside-diphosphate reductase beta chain: CIK06_27850.
(2) dADP <=> dATP. ATP + dADP <=> ADP + dATP (R01137, EC 2.7.4.6). Catalysed by nucleoside-diphosphate kinase: CIK06_22200.
(3) New starting compound: GDP => dGDP. dGDP + Thioredoxin disulfide + H2O <=> GDP + Thioredoxin (R02019, EC 1.17.4.1). Catalysed by ribonucleoside-diphosphate reductase alpha chain: CIK06_07965, CIK06_27845; ribonucleoside-diphosphate reductase beta chain: CIK06_27850.
(4) dGDP <=> dGTP. ATP + dGDP <=> ADP + dGTP (R01857, EC 2.7.4.6). Catalysed by nucleoside-diphosphate kinase: CIK06_22200.
(5) New starting compound: CDP => dCDP. dCDP + Thioredoxin disulfide + H2O <=> Thioredoxin + CDP (R02024, EC 1.17.4.1). Catalysed by ribonucleoside-diphosphate reductase alpha chain: CIK06_07965, CIK06_27845; ribonucleoside-diphosphate reductase beta chain: CIK06_27850.
(6) dCDP => dCTP. ATP + dCDP <=> ADP + dCTP (R02326, EC 2.7.4.6). Catalysed by nucleoside-diphosphate kinase: CIK06_22200.
(7) New starting compound: UDP => dUDP. dUDP + Thioredoxin disulfide + H2O <=> Thioredoxin + UDP (R02018, EC 1.17.4.1). Catalysed by ribonucleoside-diphosphate reductase alpha chain: CIK06_07965, CIK06_27845; ribonucleoside-diphosphate reductase beta chain: CIK06_27850.
(8) dUDP => dUTP. ATP + dUDP <=> ADP + dUTP (R02331, EC 2.7.4.6). Catalysed by nucleoside-diphosphate kinase: CIK06_22200.

De novo purine biosynthesis, PRPP + glutamine => IMP (module M00048, partly present):
(1) 5-Phospho-alpha-D-ribose 1-diphosphate + L-Glutamine => 5-Phosphoribosylamine. 5-Phosphoribosylamine + Diphosphate + L-Glutamate <=> L-Glutamine + 5-Phospho-alpha-D-ribose 1-diphosphate + H2O (R01072, EC 2.4.2.14). Catalysed by amidophosphoribosyltransferase: CIK06_01005.
(2) 5-Phosphoribosylamine => 5'-Phosphoribosylglycinamide. ATP + 5-Phosphoribosylamine + Glycine <=> ADP + Orthophosphate + 5'-Phosphoribosylglycinamide (R04144, EC 6.3.4.13). Catalysed by phosphoribosylamine---glycine ligase: CIK06_00830.
(3) 5'-Phosphoribosylglycinamide => 5'-Phosphoribosyl-N-formylglycinamide. 10-Formyltetrahydrofolate + 5'-Phosphoribosylglycinamide <=> Tetrahydrofolate + 5'-Phosphoribosyl-N-formylglycinamide (R04325, EC 2.1.2.2). Catalysed by phosphoribosylglycinamide formyltransferase 1: CIK06_04730.
(4) 5'-Phosphoribosyl-N-formylglycinamide => 2-(Formamido)-N1-(5'-phosphoribosyl)acetamidine. ATP + 5'-Phosphoribosyl-N-formylglycinamide + L-Glutamine + H2O <=> ADP + Orthophosphate + 2-(Formamido)-N1-(5'-phosphoribosyl)acetamidine + L-Glutamate (R04463, EC 6.3.5.3). Catalysed by phosphoribosylformylglycinamidine synthase subunit PurS: CIK06_00975; phosphoribosylformylglycinamidine synthase subunit PurQ / glutaminase: CIK06_00980.
(5) 2-(Formamido)-N1-(5'-phosphoribosyl)acetamidine => Aminoimidazole ribotide. ATP + 2-(Formamido)-N1-(5'-phosphoribosyl)acetamidine <=> ADP + Orthophosphate + Aminoimidazole ribotide (R04208, EC 6.3.3.1). Catalysed by phosphoribosylformylglycinamidine cyclo-ligase: CIK06_01010.
(6) Aminoimidazole ribotide => 5-Carboxyamino-1-(5-phospho-D-ribosyl)imidazole. ATP + Aminoimidazole ribotide + HCO3- <=> ADP + Orthophosphate + 5-Carboxyamino-1-(5-phospho-D-ribosyl)imidazole (R07404, EC 6.3.4.18). Catalysed by 5-(carboxyamino)imidazole ribonucleotide synthase: CIK06_05120.
(7) 5-Carboxyamino-1-(5-phospho-D-ribosyl)imidazole <=> 1-(5-Phospho-D-ribosyl)-5-amino-4-imidazolecarboxylate (R07405, EC 5.4.99.18). Catalysed by 5-(carboxyamino)imidazole ribonucleotide mutase: purE (CIK06_05125).
(8) 1-(5-Phospho-D-ribosyl)-5-amino-4-imidazolecarboxylate <=> 1-(5'-Phosphoribosyl)-5-amino-4-(N-succinocarboxamide)-imidazole. ATP + 1-(5-Phospho-D-ribosyl)-5-amino-4-imidazolecarboxylate + L-Aspartate <=> ADP + Orthophosphate + 1-(5'-Phosphoribosyl)-5-amino-4-(N-succinocarboxamide)-imidazole (R04591, EC 6.3.2.6). Catalysed by phosphoribosylaminoimidazole-succinocarboxamide synthase: CIK06_24185.
(9) 1-(5'-Phosphoribosyl)-5-amino-4-(N-succinocarboxamide)-imidazole <=> 1-(5'-Phosphoribosyl)-5-amino-4-imidazolecarboxamide. 1-(5'-Phosphoribosyl)-5-amino-4-(N-succinocarboxamide)-imidazole <=> Fumarate + 1-(5'-Phosphoribosyl)-5-amino-4-imidazolecarboxamide (R04559, EC 4.3.2.2). Catalysed by adenylosuccinate lyase: CIK06_00965.
(10) 1-(5'-Phosphoribosyl)-5-amino-4-imidazolecarboxamide => 1-(5'-Phosphoribosyl)-5-formamido-4-imidazolecarboxamide. 10-Formyltetrahydrofolate + 1-(5'-Phosphoribosyl)-5-amino-4-imidazolecarboxamide <=> Tetrahydrofolate + 1-(5'-Phosphoribosyl)-5-formamido-4-imidazolecarboxamide (R04560, EC 2.1.2.3). Catalysed by phosphoribosylaminoimidazolecarboxamide formyltransferase / IMP cyclohydrolase: CIK06_04735.
(11) 1-(5'-Phosphoribosyl)-5-formamido-4-imidazolecarboxamide <=> IMP. IMP + H2O <=> 1-(5'-Phosphoribosyl)-5-formamido-4-imidazolecarboxamide (R01127, EC 3.5.4.10). Catalysed by phosphoribosylaminoimidazolecarboxamide formyltransferase / IMP cyclohydrolase: CIK06_04735.

Guanine ribonucleotide degradation, GMP => Urate (module M00959, partly present):
(1) GMP => Guanosine. GMP + H2O <=> Guanosine + Orthophosphate (R01227, EC 3.1.3.5). Catalysed by 5'-nucleotidase: CIK06_04665.
(2) Guanosine <=> Guanine. Guanosine + Orthophosphate <=> Guanine + alpha-D-Ribose 1-phosphate (R02147, EC 2.4.2.1). Catalysed by purine-nucleoside phosphorylase: deoD.
(3) Guanine => Xanthine. Reaction R01676. No gene is listed for this step.
(4) Xanthine => Urate. Reaction R02103 (CIK06_23640, CIK06_23645, CIK06_23650), as in step 7 of module M00958.

Further reactions:
  (S)-Allantoin <=> Allantoate. (S)-Allantoin + H2O <=> Allantoate (R02425, EC 3.5.2.5). Catalysed by allantoinase: CIK06_24220.
  D-Ribose 5-phosphate => 5-Phospho-alpha-D-ribose 1-diphosphate. ATP + D-Ribose 5-phosphate <=> AMP + 5-Phospho-alpha-D-ribose 1-diphosphate (R01049, EC 2.7.6.1). Catalysed by ribose-phosphate pyrophosphokinase: CIK06_03670, CIK06_24175.
  1-(5'-Phosphoribosyl)-5-amino-4-imidazolecarboxamide <=> 5-Amino-4-imidazolecarboxyamide. 1-(5'-Phosphoribosyl)-5-amino-4-imidazolecarboxamide + Diphosphate <=> 5-Amino-4-imidazolecarboxyamide + 5-Phospho-alpha-D-ribose 1-diphosphate (R04378, EC 2.4.2.7). Catalysed by adenine phosphoribosyltransferase: CIK06_11370.
  Hypoxanthine => IMP. IMP + Diphosphate <=> Hypoxanthine + 5-Phospho-alpha-D-ribose 1-diphosphate (R01132, EC 2.4.2.8). Catalysed by hypoxanthine phosphoribosyltransferase: hpt (CIK06_27080).
  Adenine <=> Deoxyadenosine. Deoxyadenosine + Orthophosphate <=> Adenine + 2-Deoxy-D-ribose 1-phosphate (R02557, EC 2.4.2.1). Catalysed by purine-nucleoside phosphorylase: deoD.
  dAMP <=> dADP. ATP + dAMP <=> ADP + dADP (R01547, EC 2.7.4.3). Catalysed by adenylate kinase: CIK06_13405.
  dAMP <=> Deoxyadenosine. dAMP + H2O <=> Deoxyadenosine + Orthophosphate (R02088, EC 3.1.3.5). Catalysed by 5'-nucleotidase: CIK06_04665.
  Deoxyadenosine => Deoxyinosine. Deoxyadenosine + H2O <=> Deoxyinosine + Ammonia (R02556, EC 3.5.4.4). Catalysed by adenosine deaminase: add, CIK06_25120.
  Deoxyinosine <=> Hypoxanthine. Deoxyinosine + Orthophosphate <=> Hypoxanthine + 2-Deoxy-D-ribose 1-phosphate (R02748, EC 2.4.2.1). Catalysed by purine-nucleoside phosphorylase: deoD.
  AMP <=> Adenine. AMP + Diphosphate <=> Adenine + 5-Phospho-alpha-D-ribose 1-diphosphate (R00190, EC 2.4.2.7). Catalysed by adenine phosphoribosyltransferase: CIK06_11370.
  Adenosine <=> AMP. ATP + Adenosine <=> ADP + AMP (R00185, EC 2.7.1.20). Catalysed by adenosine kinase: CIK06_20815.
  Adenosine <=> Adenine. Adenosine + Orthophosphate <=> Adenine + alpha-D-Ribose 1-phosphate (R01561, EC 2.4.2.1). Catalysed by purine-nucleoside phosphorylase: deoD.
  Xanthine => Xanthosine 5'-phosphate. Xanthosine 5'-phosphate + Diphosphate <=> Xanthine + 5-Phospho-alpha-D-ribose 1-diphosphate (R02142, EC 2.4.2.8). Catalysed by hypoxanthine phosphoribosyltransferase: hpt.
  Xanthosine 5'-phosphate => Xanthosine. Xanthosine 5'-phosphate + H2O <=> Xanthosine + Orthophosphate (R02719, EC 3.1.3.5). Catalysed by 5'-nucleotidase: CIK06_04665.
  Xanthosine <=> Xanthine. Xanthosine + Orthophosphate <=> Xanthine + alpha-D-Ribose 1-phosphate (R02297, EC 2.4.2.1). Catalysed by purine-nucleoside phosphorylase: deoD.
  Urea => HCO3- + Ammonia. Urea + 2 H2O <=> HCO3- + 2 Ammonia (R13420, EC 3.5.1.5). Catalysed by urease subunit alpha: CIK06_12625; urease subunit beta: CIK06_12620; urease subunit gamma: CIK06_12615.
  ADP => P1,P4-Bis(5'-adenosyl)tetraphosphate. ADP + ATP <=> Orthophosphate + P1,P4-Bis(5'-adenosyl)tetraphosphate (R00126, EC 2.7.7.53). Catalysed by ATP adenylyltransferase: CIK06_27565.
  GMP => IMP. IMP + Ammonia + NADP+ <=> GMP + NADPH + H+ (R01134, EC 1.7.1.7). Catalysed by GMP reductase: CIK06_24930.
  Guanine => GMP. GMP + Diphosphate <=> Guanine + 5-Phospho-alpha-D-ribose 1-diphosphate (R01229, EC 2.4.2.8). Catalysed by hypoxanthine phosphoribosyltransferase: hpt.
  dGTP => dGMP. dGTP + H2O <=> dGMP + Diphosphate (R01855, EC 3.6.1.-). Catalysed by XTP/dITP diphosphohydrolase: rdgB (CIK06_06085).
  dGMP <=> Deoxyguanosine. dGMP + H2O <=> Deoxyguanosine + Orthophosphate (R01968, EC 3.1.3.5). Catalysed by 5'-nucleotidase: CIK06_04665.
  dGMP <=> dGDP. ATP + dGMP <=> ADP + dGDP (R02090, EC 2.7.4.8). Catalysed by guanylate kinase: CIK06_11560.
  N6-Succino-2-amino-2'-deoxyadenylate => dZMP. N6-Succino-2-amino-2'-deoxyadenylate <=> dZMP + Fumarate (R12851, EC 4.3.2.2). Catalysed by adenylosuccinate lyase: CIK06_00965.
  dZMP => dZDP. dZMP + ATP <=> dZDP + ADP (R12852, EC 2.7.4.8). Catalysed by guanylate kinase: CIK06_11560.
  dZDP => dZTP. dZDP + ATP <=> dZTP + ADP (R12853, EC 2.7.4.6). Catalysed by nucleoside-diphosphate kinase: CIK06_22200.
  Deoxyguanosine <=> Guanine. Deoxyguanosine + Orthophosphate <=> Guanine + 2-Deoxy-D-ribose 1-phosphate (R01969, EC 2.4.2.1). Catalysed by purine-nucleoside phosphorylase: deoD.
  dGTP => Deoxyguanosine. dGTP + H2O <=> Deoxyguanosine + Triphosphate (R01856, EC 3.1.5.1). Catalysed by dGTPase: CIK06_10425, CIK06_21805.
  GTP => Guanosine 3'-diphosphate 5'-triphosphate. ATP + GTP <=> AMP + Guanosine 3'-diphosphate 5'-triphosphate (R00429, EC 2.7.6.5). Catalysed by GTP diphosphokinase / guanosine-3',5'-bis(diphosphate) 3'-diphosphatase: CIK06_20730.
  Guanosine 3'-diphosphate 5'-triphosphate <=> Guanosine 3',5'-bis(diphosphate). Guanosine 3'-diphosphate 5'-triphosphate + H2O <=> Guanosine 3',5'-bis(diphosphate) + Orthophosphate (R03409, EC 3.6.1.11, 3.6.1.40). Catalysed by exopolyphosphatase / guanosine-5'-triphosphate,3'-diphosphate pyrophosphatase: CIK06_04890, CIK06_26155.
  Guanosine 3',5'-bis(diphosphate) <=> GDP. Guanosine 3',5'-bis(diphosphate) + H2O <=> GDP + Diphosphate (R00336, EC 3.1.7.2). Catalysed by GTP diphosphokinase / guanosine-3',5'-bis(diphosphate) 3'-diphosphatase: CIK06_20730.
  IDP <=> ITP. ATP + IDP <=> ADP + ITP (R00722, EC 2.7.4.6). Catalysed by nucleoside-diphosphate kinase: CIK06_22200.
  ITP => IMP. ITP + H2O <=> IMP + Diphosphate (R00720, EC 3.6.1.66). Catalysed by XTP/dITP diphosphohydrolase: rdgB.
  alpha-D-Ribose 1-phosphate <=> D-Ribose 5-phosphate (R01057, EC 5.4.2.2). Catalysed by phosphoglucomutase: CIK06_10315.
  XTP => Xanthosine 5'-phosphate. XTP + H2O <=> Xanthosine 5'-phosphate + Diphosphate (R02720, EC 3.6.1.66). Catalysed by XTP/dITP diphosphohydrolase: rdgB.
  dIDP <=> dITP. ATP + dIDP <=> ADP + dITP (R03530, EC 2.7.4.6). Catalysed by nucleoside-diphosphate kinase: CIK06_22200.
  dITP => 2'-Deoxyinosine 5'-phosphate. dITP + H2O <=> 2'-Deoxyinosine 5'-phosphate + Diphosphate (R03531, EC 3.6.1.66). Catalysed by XTP/dITP diphosphohydrolase: rdgB.
  2',3'-Cyclic AMP => 3'-AMP. 2',3'-Cyclic AMP + H2O <=> 3'-AMP (R03537, EC 3.1.4.16). Catalysed by 2',3'-cyclic-nucleotide 2'-phosphodiesterase / 3'-nucleotidase: CIK06_14595.
  3'-AMP => Adenosine. 3'-AMP + H2O <=> Adenosine + Orthophosphate (R01562, EC 3.1.3.6). Catalysed by 2',3'-cyclic-nucleotide 2'-phosphodiesterase / 3'-nucleotidase: CIK06_14595.
  2',3'-Cyclic GMP => Guanosine 3'-phosphate. 2',3'-Cyclic GMP + H2O <=> Guanosine 3'-phosphate (R05135, EC 3.1.4.16). Catalysed by 2',3'-cyclic-nucleotide 2'-phosphodiesterase / 3'-nucleotidase: CIK06_14595.
  Guanosine 3'-phosphate => Guanosine. Guanosine 3'-phosphate + H2O <=> Guanosine + Orthophosphate (R02148, EC 3.1.3.6). Catalysed by 2',3'-cyclic-nucleotide 2'-phosphodiesterase / 3'-nucleotidase: CIK06_14595.
  Sulfate => Adenylyl sulfate. ATP + Sulfate <=> Diphosphate + Adenylyl sulfate (R00529, EC 2.7.7.4). Catalysed by sulfate adenylyltransferase subunit 1: CIK06_03700; sulfate adenylyltransferase subunit 2: CIK06_03695, CIK06_09515; sulfate adenylyltransferase: cysC (CIK06_04795).
  Adenylyl sulfate => P1,P4-Bis(5'-adenosyl)tetraphosphate. Adenylyl sulfate + ATP <=> Sulfate + P1,P4-Bis(5'-adenosyl)tetraphosphate (R01618, EC 2.7.7.53). Catalysed by ATP adenylyltransferase: CIK06_27565.

Modules complete in this genome:
  Adenine ribonucleotide biosynthesis, IMP => ADP,ATP (M00049)
  Guanine ribonucleotide biosynthesis, IMP => GDP,GTP (M00050)
  Deoxyribonucleotide biosynthesis, ADP/GDP/CDP/UDP => dATP/dGTP/dCTP/dUTP (M00053)
  PRPP biosynthesis, ribose-5P => PRPP (M00005)
  Adenine ribonucleotide degradation, AMP => Urate (M00958)
